One subsystem of 2862_or_mb1_mdr_rdr_dp_mb2_lib_bz_fix (JorgeAEP/JorgeEspejel_MasterThesis), a genome-scale metabolic model of an organism or community that the file does not name: 7 reactions and 5 genes.
The model file names no subsystems; reactions are grouped by the subsystem or pathway that their identifiers have in BiGG, VMH, KEGG or MetaCyc, so a group may be only a fragment of its pathway.

1. Glycogen debranching enzyme  bglyg4n   glyg4n
   Branching glycogen 4 units <=> Glycogen 4 units linear glucan  (cytosol)
   Genes: KJDHPH_04473

2. Isoamylase
   Branching glycogen 4 units + H2O => Maltotetraose  (cytosol)
   Genes: KJDHPH_04473

3. RXN-12960
   ATP + Maltose <=> ADP + H+ + Alpha-maltose 1-phosphate  (cytosol)
   Genes: KJDHPH_02478

4. Maltosyltransferase  4 units specific
   2 Alpha-maltose 1-phosphate => Glycogen 4 units linear glucan + 2 Phosphate  (cytosol)
   Genes: KJDHPH_02777

5. Alpha glucosidase, EC 3.2.1.20
   H2O + Maltose => 2 D-Glucose  (cytosol)
   Genes: KJDHPH_04472

6. Maltose 6  phosphate glucosidase, EC 3.2.1.122
   H2O + Maltose 6'-phosphate <=> D-Glucose 6-phosphate + D-Glucose  (cytosol)

7. MNXR86162
   Maltose + Phosphate => H2O + Maltose 6'-phosphate  (cytosol)
   Genes: KJDHPH_02815

Subsystem: Starch and sucrose metabolism